SRR9220042.asm1 (Gibbons-Lab/2021_microbiome_course_data): Transport, Outer Membrane Porin (part 2 of 2)
Organism: an organism or community that the file does not name
282 reactions and 12 genes.
The model file names no subsystems; reactions are grouped by the subsystem or pathway that their identifiers have in BiGG, VMH, KEGG or MetaCyc, so a group may be only a fragment of its pathway.

reaction | equation | compartment | EC | gene rule | PMID
Glyceraldehyde transport via diffusion (extracellular to periplasm) | D-Glyceraldehyde [extracellular space] <-> D-Glyceraldehyde [periplasm] | several | - | k141_106_20 or k141_136_25 or k141_17_21 or k141_213_1 or k141_65_11 | -
Glycine betaine transport via diffusion (extracellular to periplasm) | Glycine betaine [extracellular space] <-> Glycine betaine [periplasm] | several | - | k141_106_20 or k141_136_25 or k141_17_21 or k141_213_1 or k141_65_11 | -
Glycerol-2-phosphate transport via diffusion (extracellular to periplasm) | Glycerol 2-phosphate [extracellular space] <-> Glycerol 2-phosphate [periplasm] | several | - | k141_106_20 or k141_136_25 or k141_17_21 or k141_213_1 or k141_65_11 | -
Glycerol-3-phosphate transport via diffusion (extracellular to periplasm) | Glycerol 3-phosphate [extracellular space] <-> Glycerol 3-phosphate [periplasm] | several | - | k141_106_20 or k141_136_25 or k141_17_21 or k141_213_1 or k141_65_11 | -
D-glycerate transport via diffusion (extracellular to periplasm) | (R)-Glycerate [extracellular space] <-> (R)-Glycerate [periplasm] | several | - | k141_106_20 or k141_136_25 or k141_17_21 or k141_213_1 or k141_65_11 | -
Glycolate transport via diffusion (extracellular to periplasm) | Glycolate [extracellular space] <-> Glycolate [periplasm] | several | - | k141_106_20 or k141_136_25 or k141_17_21 or k141_213_1 or k141_65_11 | -
Glycerol transport via diffusion (extracellular to periplasm) | Glycerol [extracellular space] <-> Glycerol [periplasm] | several | - | k141_106_20 or k141_136_25 or k141_17_21 or k141_213_1 or k141_65_11 | -
Glycine transport via diffusion (extracellular to periplasm) | Glycine [extracellular space] <-> Glycine [periplasm] | several | - | k141_106_20 or k141_136_25 or k141_17_21 or k141_213_1 or k141_65_11 | -
GMP transport via diffusion (extracellular to periplasm) | GMP [extracellular space] <-> GMP [periplasm] | several | - | k141_106_20 or k141_136_25 or k141_17_21 or k141_213_1 or k141_65_11 | -
Guanosine transport via diffusion (extracellular to periplasm) | Guanosine [extracellular space] <-> Guanosine [periplasm] | several | - | k141_106_20 or k141_136_25 or k141_17_21 or k141_213_1 or k141_65_11 | -
Glutathione transport via diffusion (extracellular to periplasm) | Reduced glutathione [extracellular space] <-> Reduced glutathione [periplasm] | several | - | k141_106_20 or k141_136_25 or k141_17_21 or k141_213_1 or k141_65_11 | -
GTP transport via diffusion (extracellular to periplasm) | GTP [extracellular space] <-> GTP [periplasm] | several | - | k141_106_20 or k141_136_25 or k141_17_21 or k141_213_1 or k141_65_11 | -
Hydrogen peroxide transport via diffusion (external) | Hydrogen peroxide [extracellular space] <-> Hydrogen peroxide [periplasm] | several | - | k141_106_20 or k141_136_25 or k141_17_21 or k141_213_1 or k141_65_11 (can also be spontaneous) | -
H2O transport via diffusion (extracellular to periplasm) | H2O [extracellular space] <-> H2O [periplasm] | several | - | k141_106_20 or k141_132_65 or k141_136_25 or k141_17_21 or k141_213_1 or k141_234_168 or k141_65_11 (can also be spontaneous) | -
H2s transport via diffusion (extracellular to periplasm) | Hydrogen sulfide [extracellular space] <-> Hydrogen sulfide [periplasm] | several | - | k141_106_20 or k141_136_25 or k141_17_21 or k141_213_1 or k141_65_11 | -
Hydrogen transport via diffusion (extracellular to periplasm) | Hydrogen [extracellular space] <-> Hydrogen [periplasm] | several | - | k141_106_20 or k141_136_25 or k141_17_21 or k141_213_1 or k141_65_11 or (k141_234_153 and k141_61_7) | -
3-hydroxycinnamic acid transport via diffusion (extracellular to periplasm) | 3-hydroxycinnamic acid [extracellular space] <-> 3-hydroxycinnamic acid [periplasm] | several | - | k141_106_20 or k141_136_25 or k141_17_21 or k141_213_1 or k141_65_11 | -
Mercury (Hg+2) transport via diffusion (extracellular to periplasm) | Mercury charged 2 [extracellular space] <-> Mercury charged 2 [periplasm] | several | - | k141_106_20 or k141_136_25 or k141_17_21 or k141_213_1 or k141_65_11 | -
L-histidine transport via diffusion (extracellular to periplasm) | L-Histidine [extracellular space] <-> L-Histidine [periplasm] | several | - | k141_106_20 or k141_136_25 or k141_17_21 or k141_213_1 or k141_65_11 | -
L-homoserine transport via diffusion (extracellular to periplasm) | L-Homoserine [extracellular space] <-> L-Homoserine [periplasm] | several | - | k141_106_20 or k141_136_25 or k141_17_21 or k141_213_1 or k141_65_11 | -
3-(3-hydroxyphenyl)propionate transport via diffusion (extracellular to periplasm) | 3-(3-hydroxy-phenyl)propionate [extracellular space] <-> 3-(3-hydroxy-phenyl)propionate [periplasm] | several | - | k141_106_20 or k141_136_25 or k141_17_21 or k141_213_1 or k141_65_11 | -
Hexanoate transport via diffusion (extracellular to periplasm) | Hexanoate (n-C6:0) [extracellular space] <-> Hexanoate (n-C6:0) [periplasm] | several | - | k141_106_20 or k141_136_25 or k141_17_21 or k141_213_1 or k141_65_11 | -
Hypoxanthine transport via diffusion (extracellular to periplasm) | Hypoxanthine [extracellular space] <-> Hypoxanthine [periplasm] | several | - | k141_106_20 or k141_136_25 or k141_17_21 or k141_213_1 or k141_65_11 | -
Proton transport via diffusion (extracellular to periplasm) | H+ [extracellular space] <-> H+ [periplasm] | several | - | k141_106_20 or k141_136_25 or k141_17_21 or k141_213_1 or k141_65_11 | -
Citrate transport via diffusion extracellular to periplasm | Isocitrate [extracellular space] <-> Isocitrate [periplasm] | several | - | k141_106_20 or k141_136_25 or k141_17_21 or k141_213_1 | -
L-idonate transport via diffusion (extracellular to periplasm) | L-Idonate [extracellular space] <-> L-Idonate [periplasm] | several | - | k141_106_20 or k141_136_25 or k141_17_21 or k141_213_1 or k141_65_11 | -
L-isoleucine transport via diffusion (extracellular to periplasm) | L-Isoleucine [extracellular space] <-> L-Isoleucine [periplasm] | several | - | k141_106_20 or k141_136_25 or k141_17_21 or k141_213_1 or k141_65_11 | -
IMP transport via diffusion (extracellular to periplasm) | IMP [extracellular space] <-> IMP [periplasm] | several | - | k141_106_20 or k141_136_25 or k141_17_21 or k141_213_1 or k141_65_11 | -
Indole transport via diffusion (extracellular to periplasm) | Indole [extracellular space] <-> Indole [periplasm] | several | - | k141_106_20 or k141_136_25 or k141_17_21 or k141_213_1 or k141_65_11 | -
Inositol transport via diffusion (extracellular to periplasm) | Myo-Inositol [extracellular space] <-> Myo-Inositol [periplasm] | several | - | k141_106_20 or k141_136_25 or k141_17_21 or k141_213_1 or k141_65_11 | -
Isethionate transport via diffusion (extracellular to periplasm) | Isethionic acid [extracellular space] <-> Isethionic acid [periplasm] | several | - | k141_106_20 or k141_136_25 or k141_17_21 or k141_213_1 or k141_65_11 | -
Potassium transport via diffusion (extracellular to periplasm) | Potassium [extracellular space] <-> Potassium [periplasm] | several | - | k141_106_20 or k141_136_25 or k141_17_21 or k141_213_1 or k141_65_11 | -
L-alanyl-D-glutamate transport via diffusion (extracellular to periplasm) | L-alanine-D-glutamate [extracellular space] <-> L-alanine-D-glutamate [periplasm] | several | - | k141_106_20 or k141_136_25 or k141_17_21 or k141_213_1 | -
L-alanyl-L-glutamate transport via diffusion (extracellular to periplasm) | L-alanine-L-glutamate [extracellular space] <-> L-alanine-L-glutamate [periplasm] | several | - | k141_106_20 or k141_136_25 or k141_17_21 or k141_213_1 | -
Lactose transport via diffusion (extracellular to periplasm) | Lactose [extracellular space] <-> Lactose [periplasm] | several | - | k141_106_20 or k141_136_25 or k141_17_21 or k141_213_1 or k141_65_11 | -
L-leucine transport via diffusion (extracellular to periplasm) | L-Leucine [extracellular space] <-> L-Leucine [periplasm] | several | - | k141_106_20 or k141_136_25 or k141_17_21 or k141_213_1 or k141_65_11 | -
Lipoate transport via diffusion (extracellular to periplasm) | Lipoate [extracellular space] <-> Lipoate [periplasm] | several | - | k141_106_20 or k141_136_25 or k141_17_21 or k141_213_1 | -
L-lysine transport via diffusion (extracellular to periplasm) | L-Lysine [extracellular space] <-> L-Lysine [periplasm] | several | - | k141_106_20 or k141_136_25 or k141_17_21 or k141_213_1 or k141_65_11 | -
L-Lyxose transport via diffusion (extracellular to periplasm) | L-Lyxose [extracellular space] <-> L-Lyxose [periplasm] | several | - | k141_106_20 or k141_136_25 or k141_17_21 or k141_213_1 or k141_65_11 | -
L-lactate transport via diffusion (extracellular to periplasm) | L-Lactate [extracellular space] <-> L-Lactate [periplasm] | several | - | k141_106_20 or k141_136_25 or k141_17_21 or k141_213_1 or k141_65_11 | -
D-Malate transport via diffusion (extracellular to periplasm) | D-Malate [extracellular space] <-> D-Malate [periplasm] | several | - | k141_106_20 or k141_136_25 or k141_17_21 or k141_213_1 or k141_65_11 | -
Malate transport via diffusion (extracellular to periplasm) | L-Malate [extracellular space] <-> L-Malate [periplasm] | several | - | k141_106_20 or k141_136_25 or k141_17_21 or k141_213_1 or k141_65_11 | -
Mannose 6-phosphate transport via diffusion (extracellular to periplasm) | D-Mannose 6-phosphate [extracellular space] <-> D-Mannose 6-phosphate [periplasm] | several | - | k141_106_20 or k141_136_25 or k141_17_21 or k141_213_1 or k141_65_11 | -
2-O-alpha-mannosyl-D-glycerate transport via diffusion (extracellular to periplasm) | 2(alpha-D-Mannosyl)-D-glycerate [extracellular space] <-> 2(alpha-D-Mannosyl)-D-glycerate [periplasm] | several | - | k141_106_20 or k141_136_25 or k141_17_21 or k141_213_1 or k141_65_11 | -
D-mannose transport via diffusion (extracellular to periplasm) | D-Mannose [extracellular space] <-> D-Mannose [periplasm] | several | - | k141_106_20 or k141_136_25 or k141_17_21 or k141_213_1 or k141_65_11 | -
Melibiose transport via diffusion (extracellular to periplasm) | Melibiose [extracellular space] <-> Melibiose [periplasm] | several | - | k141_106_20 or k141_136_25 or k141_17_21 or k141_213_1 or k141_65_11 | -
Methanol transport via diffusion (extracellular to periplasm) | Methanol [extracellular space] <-> Methanol [periplasm] | several | - | k141_106_20 or k141_136_25 or k141_17_21 or k141_213_1 (can also be spontaneous) | -
D-methionine transport via diffusion (extracellular to periplasm) | D-Methionine [extracellular space] <-> D-Methionine [periplasm] | several | - | k141_106_20 or k141_136_25 or k141_17_21 or k141_213_1 or k141_65_11 | -
L-methionine S-oxide diffusion (extracellular) | L-Methionine Sulfoxide [extracellular space] <-> L-Methionine Sulfoxide [periplasm] | several | - | k141_106_20 or k141_136_25 or k141_17_21 or k141_213_1 or k141_65_11 | -
L-methionine R-oxide diffusion (extracellular) | L-methionine-R-sulfoxide [extracellular space] <-> L-methionine-R-sulfoxide [periplasm] | several | - | k141_106_20 or k141_136_25 or k141_17_21 or k141_213_1 or k141_65_11 | -
L-methionine transport via diffusion (extracellular to periplasm) | L-Methionine [extracellular space] <-> L-Methionine [periplasm] | several | - | k141_106_20 or k141_136_25 or k141_17_21 or k141_213_1 or k141_65_11 | -
Magnesium (Mg+2) transport via diffusion (extracellular to periplasm) | Magnesium [extracellular space] <-> Magnesium [periplasm] | several | - | k141_106_20 or k141_136_25 or k141_17_21 or k141_213_1 or k141_65_11 | -
S-methyl-L-methionine transport via diffusion (extracellular to periplasm) | S-Methyl-L-methionine [extracellular space] <-> S-Methyl-L-methionine [periplasm] | several | - | k141_106_20 or k141_136_25 or k141_17_21 or k141_213_1 or k141_65_11 | -
Mannitol transport via diffusion (extracellular to periplasm) | D-Mannitol [extracellular space] <-> D-Mannitol [periplasm] | several | - | k141_106_20 or k141_136_25 or k141_17_21 or k141_213_1 or k141_65_11 | -
Manganese (Mn+2) transport via diffusion (extracellular to periplasm) | Manganese [extracellular space] <-> Manganese [periplasm] | several | - | k141_106_20 or k141_136_25 or k141_17_21 or k141_213_1 or k141_65_11 | -
Molybdate transport via diffusion (extracellular to periplasm) | Molybdate [extracellular space] <-> Molybdate [periplasm] | several | - | k141_106_20 or k141_136_25 or k141_17_21 or k141_213_1 or k141_65_11 | -
Methanesulfonate transport via diffusion (extracellular to periplasm) | Methanesulfonate [extracellular space] <-> Methanesulfonate [periplasm] | several | - | k141_106_20 or k141_136_25 or k141_17_21 or k141_213_1 or k141_65_11 | -
Nitrious oxide transport via diffusion (extracellular to periplasm) | Nitrous oxide [extracellular space] <-> Nitrous oxide [periplasm] | several | - | k141_106_20 or k141_136_25 or k141_17_21 or k141_213_1 or k141_65_11 | -
Nicotinic acid transport via diffusion (extracellular to periplasm) | Nicotinate [extracellular space] <-> Nicotinate [periplasm] | several | - | k141_106_20 or k141_136_25 or k141_17_21 or k141_213_1 or k141_65_11 | -
Sodium transport via diffusion (extracellular to periplasm) | Sodium [extracellular space] <-> Sodium [periplasm] | several | - | k141_106_20 or k141_136_25 or k141_17_21 or k141_213_1 or k141_65_11 | -
Ammonia transport via diffusion (extracellular to periplasm) | Ammonium [extracellular space] <-> Ammonium [periplasm] | several | - | k141_106_20 or k141_136_25 or k141_17_21 or k141_213_1 or k141_65_11 (can also be spontaneous) | -
Nickel transport via diffusion (extracellular to periplasm) | Nickel [extracellular space] <-> Nickel [periplasm] | several | - | k141_106_20 or k141_136_25 or k141_17_21 or k141_213_1 or k141_65_11 | -
NMN transport via diffusion (extracellular to periplasm) | NMN [extracellular space] <-> NMN [periplasm] | several | - | k141_106_20 or k141_136_25 or k141_17_21 or k141_213_1 or k141_65_11 | -
Nitrite transport via diffusion (extracellular to periplasm) | Nitrite [extracellular space] <-> Nitrite [periplasm] | several | - | k141_106_20 or k141_136_25 or k141_17_21 or k141_213_1 or k141_65_11 | -
Nitrate transport via diffusion (extracellular to periplasm) | Nitrate [extracellular space] <-> Nitrate [periplasm] | several | - | k141_106_20 or k141_136_25 or k141_17_21 or k141_213_1 or k141_65_11 | -
Nitric oxide transport via diffusion (extracellular to periplasm) | Nitric oxide [extracellular space] <-> Nitric oxide [periplasm] | several | - | k141_106_20 or k141_136_25 or k141_17_21 or k141_213_1 or k141_65_11 | -
Superoxide anion transport via diffusion (extracellular to periplasm) | Superoxide anion [extracellular space] <-> Superoxide anion [periplasm] | several | - | k141_106_20 or k141_136_25 or k141_17_21 or k141_213_1 or k141_65_11 | -
Oxygen transport via diffusion (extracellular to periplasm) | O2 [extracellular space] <-> O2 [periplasm] | several | - | k141_106_20 or k141_136_25 or k141_17_21 or k141_213_1 or k141_65_11 (can also be spontaneous) | -
Oxaloacetate transport via diffusion extracellular to periplasm | Oxaloacetate [extracellular space] <-> Oxaloacetate [periplasm] | several | 5.3.2.2 | k141_106_20 or k141_136_25 or k141_17_21 or k141_213_1 | -
Octanoate transport via diffusion (extracellular to periplasm) | Octanoate (n-C8:0) [extracellular space] <-> Octanoate (n-C8:0) [periplasm] | several | - | k141_106_20 or k141_136_25 or k141_17_21 or k141_213_1 or k141_65_11 | -
Ornithine transport via diffusion (extracellular to periplasm) | Ornithine [extracellular space] <-> Ornithine [periplasm] | several | - | k141_106_20 or k141_136_25 or k141_17_21 or k141_213_1 or k141_65_11 | -
Orotate transport via diffusion (extracellular to periplasm) | Orotate [extracellular space] <-> Orotate [periplasm] | several | - | k141_106_20 or k141_136_25 or k141_17_21 or k141_213_1 or k141_65_11 | -
Phenethylacetaldehyde transport via diffusion (extracellular to periplasm) | Phenylacetaldehyde [extracellular space] <-> Phenylacetaldehyde [periplasm] | several | - | k141_106_20 or k141_136_25 or k141_17_21 or k141_213_1 or k141_65_11 | -
Phenethylamine transport via diffusion (extracellular to periplasm) | Phenethylamine [extracellular space] <-> Phenethylamine [periplasm] | several | - | k141_106_20 or k141_136_25 or k141_17_21 or k141_213_1 or k141_65_11 | -
Phosphoenolpyruvate transport via diffusion extracellular to periplasm | Phosphoenolpyruvate [extracellular space] <-> Phosphoenolpyruvate [periplasm] | several | - | k141_106_20 or k141_136_25 or k141_17_21 or k141_213_1 | -
L-phenylalanine transport via diffusion (extracellular to periplasm) | L-Phenylalanine [extracellular space] <-> L-Phenylalanine [periplasm] | several | - | k141_106_20 or k141_136_25 or k141_17_21 or k141_213_1 or k141_65_11 | -
Phosphate transport via diffusion (extracellular to periplasm) | Phosphate [extracellular space] <-> Phosphate [periplasm] | several | - | k141_106_20 or k141_136_25 or k141_17_21 or k141_213_1 or k141_65_11 | -
Pantothenate transport via diffusion (extracellular to periplasm) | (R)-Pantothenate [extracellular space] <-> (R)-Pantothenate [periplasm] | several | - | k141_106_20 or k141_136_25 or k141_17_21 or k141_213_1 or k141_65_11 | -
Propanal transport via diffusion (extracellular to periplasm) | Propanal [extracellular space] <-> Propanal [periplasm] | several | - | k141_106_20 or k141_136_25 or k141_17_21 or k141_213_1 or k141_65_11 | -
Propionate transport via diffusion | Propionate (n-C3:0) [extracellular space] <-> Propionate (n-C3:0) [periplasm] | several | - | k141_106_20 or k141_136_25 or k141_17_21 or k141_213_1 or k141_65_11 | -
3-phenylpropionate transport via diffusion (extracellular to periplasm) | Phenylpropanoate [extracellular space] <-> Phenylpropanoate [periplasm] | several | - | k141_106_20 or k141_136_25 or k141_17_21 or k141_213_1 or k141_65_11 | -
Phosphonate transport via diffusion (extracellular to periplasm) | Phosphonate [extracellular space] <-> Phosphonate [periplasm] | several | - | k141_106_20 or k141_136_25 or k141_17_21 or k141_213_1 or k141_65_11 | -
L-Prolinylglycine transport via diffusion (extracellular to periplasm) | L-Prolinylglycine [extracellular space] <-> L-Prolinylglycine [periplasm] | several | - | k141_106_20 or k141_136_25 or k141_17_21 or k141_213_1 or k141_65_11 | -
L-proline transport via diffusion (extracellular to periplasm) | L-Proline [extracellular space] <-> L-Proline [periplasm] | several | - | k141_106_20 or k141_136_25 or k141_17_21 or k141_213_1 or k141_65_11 | -
Phospho-L-serine transport via diffusion (extracellular to periplasm) | O-Phospho-L-serine [extracellular space] <-> O-Phospho-L-serine [periplasm] | several | - | k141_106_20 or k141_136_25 or k141_17_21 or k141_213_1 or k141_65_11 | -
Pseudouridine transport via diffusion (extracellular to periplasm) | Pseudouridine [extracellular space] <-> Pseudouridine [periplasm] | several | - | k141_106_20 or k141_136_25 or k141_17_21 or k141_213_1 | -
Putrescine transport via diffusion (extracellular to periplasm) | Putrescine [extracellular space] <-> Putrescine [periplasm] | several | - | k141_106_20 or k141_136_25 or k141_17_21 or k141_213_1 or k141_65_11 | -
Pyridoxamine transport via diffusion (extracellular) | Pyridoxamine [extracellular space] <-> Pyridoxamine [periplasm] | several | - | k141_106_20 or k141_136_25 or k141_17_21 or k141_213_1 | -
Pyridoxine transport via diffusion (extracellular) | Pyridoxine [extracellular space] <-> Pyridoxine [periplasm] | several | - | k141_106_20 or k141_136_25 or k141_17_21 or k141_213_1 | -
Pyridoxal transport via diffusion (extracellular) | Pyridoxal [extracellular space] <-> Pyridoxal [periplasm] | several | - | k141_106_20 or k141_136_25 or k141_17_21 or k141_213_1 | -
Pyruvate transport via diffusion (extracellular to periplasm) | Pyruvate [extracellular space] <-> Pyruvate [periplasm] | several | - | k141_106_20 or k141_136_25 or k141_17_21 or k141_213_1 or k141_65_11 | -
Quinate transport via diffusion (extracellular to periplasm) | Quinate [extracellular space] <-> Quinate [periplasm] | several | - | k141_106_20 or k141_136_25 or k141_17_21 or k141_213_1 | -
Ribose 5-phosphate transport via diffusion (extracellular to periplasm) | Alpha-D-Ribose 5-phosphate [extracellular space] <-> Alpha-D-Ribose 5-phosphate [periplasm] | several | - | k141_106_20 or k141_136_25 or k141_17_21 or k141_213_1 or k141_65_11 | -
Raffinose transport transport via diffusion extracellular to periplasm | Raffinose [extracellular space] <-> Raffinose [periplasm] | several | - | k141_106_20 or k141_136_25 or k141_17_21 or k141_213_1 | -
Ribose transport via diffusion (extracellular to periplasm) | D-Ribose [extracellular space] <-> D-Ribose [periplasm] | several | - | k141_106_20 or k141_136_25 or k141_17_21 or k141_213_1 or k141_65_11 | -
L-rhamnose transport via diffusion (extracellular to periplasm) | L-Rhamnose [extracellular space] <-> L-Rhamnose [periplasm] | several | - | k141_106_20 or k141_136_25 or k141_17_21 or k141_213_1 or k141_65_11 | -
D-sorbitol transport via diffusion (extracellular to periplasm) | D-Sorbitol [extracellular space] <-> D-Sorbitol [periplasm] | several | - | k141_106_20 or k141_136_25 or k141_17_21 or k141_213_1 or k141_65_11 | -
Selenate transport via diffusion (extracellular to periplasm) | Selenate [extracellular space] <-> Selenate [periplasm] | several | - | k141_106_20 or k141_136_25 or k141_17_21 or k141_213_1 | -
L-serine transport via diffusion (extracellular to periplasm) | L-Serine [extracellular space] <-> L-Serine [periplasm] | several | - | k141_106_20 or k141_136_25 or k141_17_21 or k141_213_1 or k141_65_11 | -
Shikimate transport via diffusion (extracellular to periplasm) | Shikimate [extracellular space] <-> Shikimate [periplasm] | several | - | k141_106_20 or k141_136_25 or k141_17_21 or k141_213_1 or k141_65_11 | -
Selenite transport via diffusion (extracellular to periplasm) | Selenite [extracellular space] <-> Selenite [periplasm] | several | - | k141_106_20 or k141_136_25 or k141_17_21 or k141_213_1 | -
Sulfite transport via diffusion (extracellular to periplasm) | Sulfite [extracellular space] <-> Sulfite [periplasm] | several | - | k141_106_20 or k141_136_25 or k141_17_21 or k141_213_1 or k141_65_11 | -
Sulfate transport via diffusion (extracellular to periplasm) | Sulfate [extracellular space] <-> Sulfate [periplasm] | several | - | k141_106_20 or k141_136_25 or k141_17_21 or k141_213_1 or k141_65_11 | -
Spermidine transport via diffusion (extracellular to periplasm) | Spermidine [extracellular space] <-> Spermidine [periplasm] | several | - | k141_106_20 or k141_136_25 or k141_17_21 or k141_213_1 or k141_65_11 | -
Succinate transport via diffusion (extracellular to periplasm) | Succinate [extracellular space] <-> Succinate [periplasm] | several | - | k141_106_20 or k141_136_25 or k141_17_21 or k141_213_1 or k141_65_11 | -
Sucrose transport transport via diffusion (extracellular to periplasm) | Sucrose [extracellular space] <-> Sucrose [periplasm] | several | - | k141_106_20 or k141_136_25 or k141_17_21 or k141_213_1 | -
Sucrose transport via permease | Sucrose [periplasm] -> Sucrose [cytosol] | several | - | k141_168_2 | -
Sulfoaceate transport via diffusion (extracellular to periplasm) | Sulfoacetate [extracellular space] <-> Sulfoacetate [periplasm] | several | - | k141_106_20 or k141_136_25 or k141_17_21 or k141_213_1 or k141_65_11 | -
D Tagatose transport via diffusion extracellular to periplasm | D-Tagatose [extracellular space] <-> D-Tagatose [periplasm] | several | - | k141_106_20 or k141_136_25 or k141_17_21 or k141_213_1 | -
D-tartrate transport via diffusion (extracellular to periplasm) | D-tartrate [extracellular space] <-> D-tartrate [periplasm] | several | - | k141_106_20 or k141_136_25 or k141_17_21 or k141_213_1 | -
Tartrate transport via diffusion (extracellular to periplasm) | L-tartrate [extracellular space] <-> L-tartrate [periplasm] | several | - | k141_106_20 or k141_136_25 or k141_17_21 or k141_213_1 or k141_65_11 | -
Taurine transport via diffusion (extracellular to periplasm) | Taurine [extracellular space] <-> Taurine [periplasm] | several | - | k141_106_20 or k141_136_25 or k141_17_21 or k141_213_1 or k141_65_11 | -
Thiocyanate transport via diffusion (extracellular to periplasm) | Thiocyanate [extracellular space] <-> Thiocyanate [periplasm] | several | - | k141_106_20 or k141_136_25 or k141_17_21 or k141_213_1 or k141_65_11 | -
Tetrathionate transport via diffusion extracellular to periplasm | Tetrathionate [extracellular space] <-> Tetrathionate [periplasm] | several | - | k141_106_20 or k141_136_25 or k141_17_21 or k141_213_1 | -
Thymidine transport via diffusion (extracellular to periplasm) | Thymidine [extracellular space] <-> Thymidine [periplasm] | several | - | k141_106_20 or k141_136_25 or k141_17_21 or k141_213_1 or k141_65_11 | -
Thiamine transport via diffusion (extracellular to periplasm) | Thiamin [extracellular space] <-> Thiamin [periplasm] | several | - | k141_106_20 or k141_136_25 or k141_17_21 or k141_213_1 or k141_65_11 | -
Phospho-L-threonine transport via diffusion (extracellular to periplasm) | L-Threonine O-3-phosphate [extracellular space] <-> L-Threonine O-3-phosphate [periplasm] | several | - | k141_106_20 or k141_136_25 or k141_17_21 or k141_213_1 or k141_65_11 | -
L-threonine transport via diffusion (extracellular to periplasm) | L-Threonine [extracellular space] <-> L-Threonine [periplasm] | several | - | k141_106_20 or k141_136_25 or k141_17_21 or k141_213_1 or k141_65_11 | -
Thymine transport via diffusion (extracellular to periplasm) | Thymine [extracellular space] <-> Thymine [periplasm] | several | - | k141_106_20 or k141_136_25 or k141_17_21 or k141_213_1 or k141_65_11 | -
Trimethylamine N-oxide transport via diffusion (extracellular to periplasm) | Trimethylamine N-oxide [extracellular space] <-> Trimethylamine N-oxide [periplasm] | several | - | k141_106_20 or k141_136_25 or k141_17_21 or k141_213_1 or k141_65_11 | -
Trimethylamine transport via diffusion (extracellular to periplasm) | Trimethylamine [extracellular space] <-> Trimethylamine [periplasm] | several | - | k141_106_20 or k141_136_25 or k141_17_21 or k141_213_1 or k141_65_11 | -
Trehalose transport via diffusion (extracellular to periplasm) | Trehalose [extracellular space] <-> Trehalose [periplasm] | several | - | k141_106_20 or k141_136_25 or k141_17_21 or k141_213_1 or k141_65_11 | -
L-tryptophan transport via diffusion (extracellular to periplasm) | L-Tryptophan [extracellular space] <-> L-Tryptophan [periplasm] | several | - | k141_106_20 or k141_136_25 or k141_17_21 or k141_213_1 or k141_65_11 | -
Thiosulfate transport via diffusion (extracellular to periplasm) | Thiosulfate [extracellular space] <-> Thiosulfate [periplasm] | several | - | k141_106_20 or k141_136_25 or k141_17_21 or k141_213_1 or k141_65_11 | -
Tetracycline transport via diffusion (extracellular to periplasm) | Tetracycline [extracellular space] <-> Tetracycline [periplasm] | several | - | k141_106_20 or k141_136_25 or k141_17_21 or k141_213_1 | -
Tyramine transport via diffusion (extracellular to periplasm) | Tyramine [extracellular space] <-> Tyramine [periplasm] | several | - | k141_106_20 or k141_136_25 or k141_17_21 or k141_213_1 or k141_65_11 | -
Phopho-L-tyrosine transport via diffusion (extracellular to periplasm) | Phosphotyrosine [extracellular space] <-> Phosphotyrosine [periplasm] | several | - | k141_106_20 or k141_136_25 or k141_17_21 or k141_213_1 or k141_65_11 | -
L-tyrosine transport via diffusion (extracellular to periplasm) | L-Tyrosine [extracellular space] <-> L-Tyrosine [periplasm] | several | - | k141_106_20 or k141_136_25 or k141_17_21 or k141_213_1 or k141_65_11 | -
UDP-N-acetyl-D-glucosamine transport via diffusion (extracellular to periplasm) | UDP-N-acetyl-D-glucosamine [extracellular space] <-> UDP-N-acetyl-D-glucosamine [periplasm] | several | - | k141_106_20 or k141_136_25 or k141_17_21 or k141_213_1 or k141_65_11 | -
UDP-N-acetyl-D-galactosamine transport via diffusion (extracellular to periplasm) | UDP-N-acetyl-D-galactosamine [extracellular space] <-> UDP-N-acetyl-D-galactosamine [periplasm] | several | - | k141_106_20 or k141_136_25 or k141_17_21 or k141_213_1 or k141_65_11 | -
UDPgalactose transport via diffusion (extracellular to periplasm) | UDPgalactose [extracellular space] <-> UDPgalactose [periplasm] | several | - | k141_106_20 or k141_136_25 or k141_17_21 or k141_213_1 or k141_65_11 | -
UDP-D-glucuronate transport via diffusion (extracellular to periplasm) | UDP-D-glucuronate [extracellular space] <-> UDP-D-glucuronate [periplasm] | several | - | k141_106_20 or k141_136_25 or k141_17_21 or k141_213_1 or k141_65_11 | -
UDPglucose transport via diffusion (extracellular to periplasm) | UDPglucose [extracellular space] <-> UDPglucose [periplasm] | several | - | k141_106_20 or k141_136_25 or k141_17_21 or k141_213_1 or k141_65_11 | -
UMP transport via diffusion (extracellular to periplasm) | UMP [extracellular space] <-> UMP [periplasm] | several | - | k141_106_20 or k141_136_25 or k141_17_21 or k141_213_1 or k141_65_11 | -
Uric acid transport | Urate [extracellular space] <-> Urate [periplasm] | several | - | k141_106_20 or k141_136_25 or k141_17_21 or k141_213_1 | -
Uracil transport via diffusion (extracellular to periplasm) | Uracil [extracellular space] <-> Uracil [periplasm] | several | - | k141_106_20 or k141_136_25 or k141_17_21 or k141_213_1 or k141_65_11 | -
Urea transport via diffusion (extracellular to periplasm) | Urea [extracellular space] <-> Urea [periplasm] | several | - | k141_106_20 or k141_136_25 or k141_17_21 or k141_213_1 or k141_65_11 | -
L-valine transport via diffusion (extracellular to periplasm) | L-Valine [extracellular space] <-> L-Valine [periplasm] | several | - | k141_106_20 or k141_136_25 or k141_17_21 or k141_213_1 or k141_65_11 | -
Xanthine transport via diffusion (extracellular to periplasm) | Xanthine [extracellular space] <-> Xanthine [periplasm] | several | - | k141_106_20 or k141_136_25 or k141_17_21 or k141_213_1 or k141_65_11 | -
XMP transport via diffusion (extracellular to periplasm) | Xanthosine 5'-phosphate [extracellular space] <-> Xanthosine 5'-phosphate [periplasm] | several | - | k141_106_20 or k141_136_25 or k141_17_21 or k141_213_1 or k141_65_11 | -
Xanthosine transport via diffusion (extracellular to periplasm) | Xanthosine [extracellular space] <-> Xanthosine [periplasm] | several | - | k141_106_20 or k141_136_25 or k141_17_21 or k141_213_1 or k141_65_11 | -
L-xylulose transport via diffusion (extracellular to periplasm) | L-Xylulose [extracellular space] <-> L-Xylulose [periplasm] | several | - | k141_106_20 or k141_136_25 or k141_17_21 or k141_213_1 or k141_65_11 | -
D-xylose transport via diffusion (extracellular to periplasm) | D-Xylose [extracellular space] <-> D-Xylose [periplasm] | several | - | k141_106_20 or k141_136_25 or k141_17_21 or k141_213_1 or k141_65_11 | -
Zinc (Zn+2) transport via diffusion (extracellular to periplasm) | Zinc [extracellular space] <-> Zinc [periplasm] | several | - | k141_106_20 or k141_136_25 or k141_17_21 or k141_213_1 or k141_65_11 | -